Genome-scale model of Yarrowia lipolytica W29 (yhong075-sketch/iyali26_gem): Pyruvate metabolism
Organism: Yarrowia lipolytica
14 reactions and 20 genes.

reaction | equation | compartment | EC | gene rule | PMID
R82: acetyl-CoA C-acetyltransferase | 2 acetyl-CoA <-> coenzyme A + acetoacetyl-CoA | cytoplasm | 2.3.1.9 | YALI1_B11532g | -
R83: acetyl-CoA C-acetyltransferase | 2 acetyl-CoA <-> coenzyme A + acetoacetyl-CoA | mitochondria | 2.3.1.9 | COBRAProtein84 | -
R89: acetyl-CoA hydrolase | H2O + acetyl-CoA -> coenzyme A + acetate | mitochondria | 3.1.2.1 | COBRAProtein87 | -
R406: hydroxyacylglutathione hydrolase | H2O + (R)-S-lactoylglutathione -> (R)-lactate + glutathione | mitochondria | 3.1.2.6 | YALI1_D08946g | -
R2: (R)-lactate:ferricytochrome-c 2-oxidoreductase | 2 ferricytochrome c + (R)-lactate -> 2 ferrocytochrome c + pyruvate + 2 H+_p+1 | mitochondria | 1.1.2.4 | YALI1_E03870g and COBRAProtein2 | -
R538: malic enzyme (NADP) | NAD + (S)-malate -> pyruvate + NADH + carbon dioxide | mitochondria | 1.1.1.42, 1.1.1.38, 1.1.1.39, 1.1.1.40 | COBRAProtein484 | -
R2086: (S)-Lactate:ferricytochrome-c 2-oxidoreductase | 2 ferricytochrome c + (S)-lactate -> 2 ferrocytochrome c + pyruvate + 2 H+_p+1 | mitochondria | 1.1.2.3 | YALI1_E25400g | -
R1: (R)-lactate:ferricytochrome-c 2-oxidoreductase | (R)-lactate [cytoplasm] + 2 ferricytochrome c [mitochondria] -> 2 ferrocytochrome c [mitochondria] + pyruvate [cytoplasm] + 2 H+_p+1 [cytoplasm] | several | 1.1.2.4 | (COBRAProtein2 and YALI1_E03870g) or YALI1_C08548g | -
R510: L-lactaldehyde:NADP+ 1-oxidoreductase | H+_p+1 + NADPH + methylglyoxal -> NADP(+)_C21H28N7O17P3 + (S)-lactaldehyde | cytoplasm | 1.2.1.49, 1.1.1.21, 1.1.1.283 | YALI1_D09870g or YALI1_D09034g or YALI1_D15398g or YALI1_F12666g or YALI1_F32287g or YALI1_C28263g or YALI1_D11256g or YALI1_D14453g or YALI1_F12649g | -
R517: lactaldehyde dehydrogenase | H2O + NAD + (S)-lactaldehyde -> (S)-lactate + NADH | cytoplasm | 1.2.1.22, 1.2.1.21, 1.2.1.3, 1.2.1.- | - | -
R3: (S)-lactate:ferricytochrome-c 2-oxidoreductase | 2 ferricytochrome c [mitochondria] + (S)-lactate [cytoplasm] -> 2 ferrocytochrome c [mitochondria] + pyruvate [cytoplasm] + 2 H+_p+1 [cytoplasm] | several | 1.1.2.3, 1.1.2.4 | YALI1_E03870g and COBRAProtein2 | -
R691: pyruvate decarboxylase | pyruvate -> carbon dioxide + acetaldehyde | cytoplasm | 4.1.1.1 | YALI1_D12832g | -
R405: hydroxyacylglutathione hydrolase | H2O + (R)-S-lactoylglutathione -> (R)-lactate + glutathione | cytoplasm | 3.1.2.6 | YALI1_D08946g | -
R518: lactoylglutathione lyase | methylglyoxal + glutathione -> (R)-S-lactoylglutathione | cytoplasm | 4.4.1.5 | COBRAProtein473 | -